One subsystem of CONCOCT_3 (gzampieri/syntrophy), a genome-scale metabolic model of an organism or community that the file does not name: 3 reactions and 3 genes.
The model file names no subsystems; reactions are grouped by the subsystem or pathway that their identifiers have in BiGG, VMH, KEGG or MetaCyc, so a group may be only a fragment of its pathway.

1. acetyl-CoA:phosphate acetyltransferase, EC 2.3.1.8
   Phosphate + Acetyl-CoA <=> CoA + Acetylphosphate  (cytosol)
   Genes: CONCOCT_3__15588_21
   KEGG R00230; MetaNetX MNXR103319

2. ATP:acetate phosphotransferase, EC 2.7.2.1
   ATP + Acetate <=> ADP + Acetylphosphate  (cytosol)
   Genes: CONCOCT_3__15588_22
   KEGG R00315; MetaNetX MNXR95269

3. 3-Sulfo-L-alanine carboxy-lyase (taurine-forming), EC 4.1.1.29
   H+ + L-Cysteate => CO2 + Taurine  (cytosol)
   Genes: CONCOCT_3__10244_66
   KEGG R01682; MetaNetX MNXR101032

Subsystem: Taurine and hypotaurine metabolism